Cardiolipin Biosynthesis CL(10:0(3-OH)/10:0(3-OH)/10:0(3-OH)/10:0(3-OH)) (SMP0672712)

Organism: Escherichia coli K-12
Category: Metabolite Pathway / Metabolic

Description:
Phospholipids are membrane components in E. coli. The major phospholipids of E. coli are phosphatidylethanolamine, phosphatidylglycerol, and cardiolipin. All phospholipids contain sn-glycerol-3-phosphate esterified with fatty acids at the sn-1 and sn-2 positions. The reaction starts from a glycerone phosphate (dihydroxyacetone phosphate) produced in glycolysis. The glycerone phosphate is transformed into an sn-glycerol 3-phosphate (glycerol 3 phosphate) by NADPH-driven glycerol-3-phosphate dehydrogenase. sn-Glycerol 3-phosphate is transformed to a 1-acyl-sn-glycerol 3-phosphate (lysophosphatidic acid). This can be achieved by an sn-glycerol-3-phosphate acyltransferase that interacts either with a long-chain acyl-CoA or with an acyl-[acp]. The 1-acyl-sn-glycerol 3-phosphate is transformed into a 1,2-diacyl-sn-glycerol 3-phosphate (phosphatidic acid) through a 1-acylglycerol-3-phosphate O-acyltransferase. This compound is then converted into a CPD-diacylglycerol through a CTP phosphatidate cytididyltransferase. CPD-diacylglycerol can be transformed either into an L-1-phosphatidylserine or an L-1-phosphatidylglycerol-phosphate through a phosphatidylserine synthase or a phosphatidylglycerophosphate synthase, respectively. The L-1-phosphatidylserine transforms into L-1-phosphatidylethanolamine through a phosphatidylserine decarboxylase. On the other hand, L-1-phosphatidylglycerol-phosphate gets transformed into an L-1-phosphatidyl-glycerol through a phosphatidylglycerophosphatase. These 2 products combine to produce a cardiolipin and an ethanolamine. The L-1 phosphatidyl-glycerol can also interact with cardiolipin synthase resulting in a glycerol and a cardiolipin.

References:
PMID 8041620, PMID 9278503, PMID 16738553, PMID 10074094, PMID 6251087, PMID 6997313, PMID 1557036, PMID 2995358, PMID 2002065, PMID 9205837, PMID 3042771, PMID 7610040, PMID 3003065, PMID 8195097, PMID 9097040, PMID 2846511, PMID 8940025